Cardiolipin Biosynthesis CL(10:0/i-17:0/19:0/24:0) (SMP0181928, PW183620)

Organism: Homo sapiens
Category: Metabolite Pathway / Metabolic

Description
Cardiolipin (CL) is an important component of the inner mitochondrial membrane where it constitutes about 20% of the total lipid composition. It is essential for the optimal function of numerous enzymes that are involved in mitochondrial energy metabolism (Wikipedia). Cardiolipin biosynthesis occurs mainly in the mitochondria, but there also exists an alternative synthesis route for CDP-diacylglycerol that takes place in the endoplasmic reticulum. This second route may supplement this pathway. All membrane-localized enzymes are coloured dark green in the image. First, dihydroxyacetone phosphate (or glycerone phosphate) from glycolysis is used by the cytosolic enzyme glycerol-3-phosphate dehydrogenase [NAD(+)] to synthesize sn-glycerol 3-phosphate. Second, the mitochondrial outer membrane enzyme glycerol-3-phosphate acyltransferase esterifies an acyl-group to the sn-1 position of sn-glycerol 3-phosphate to form 1-acyl-sn-glycerol 3-phosphate (lysophosphatidic acid or LPA). Third, the enzyme 1-acyl-sn-glycerol-3-phosphate acyltransferase converts LPA into phosphatidic acid (PA or 1,2-diacyl-sn-glycerol 3-phosphate) by esterifying an acyl-group to the sn-2 position of the glycerol backbone. PA is then transferred to the inner mitochondrial membrane to continue cardiolipin synthesis. Fourth, magnesium-dependent phosphatidate cytidylyltransferase catalyzes the conversion of PA into CDP-diacylglycerol. Fifth, CDP-diacylglycerol--glycerol-3-phosphate 3-phosphatidyltransferase synthesizes phosphatidylglycerophosphate (PGP). Sixth, phosphatidylglycerophosphatase and protein-tyrosine phosphatase dephosphorylates PGP to form phosphatidylglycerol (PG). Last, cardiolipin synthase catalyzes the synthesis of cardiolipin by transferring a phosphatidyl group from a second CDP-diacylglycerol to PG. It requires a divalent metal cation cofactor.

References
PMID 16678169, PMID 21173190, PMID 22409430, PMID 16460752, PMID 24549054, PMID 7772607, PMID 14702039, PMID 17974005